One subsystem of Path2Models BMID000000141198, a genome-scale metabolic model of Corynebacterium aurimucosum (strain ATCC 700975 / DSM 44827 / CN-1): 8 reactions and 15 genes.
The model assigns no subsystems; reactions are grouped by the KEGG pathway of their KEGG reaction, so a group may be only a fragment of its pathway. Arrows are two-way because the pipeline did not curate directions.

- H2O + crotonoyl-CoA(4-) <=> (S)-3-hydroxybutanoyl-CoA(4-) in the intracellular. (S)-3-Hydroxybutanoyl-CoA hydro-lyase (EC 4.2.1.-, 4.2.1.116, 4.2.1.17, 4.2.1.55), encoded by CAURI_RS04585 or CAURI_RS04590 or MetaCyc_GMCS_1020_MONOMER or MetaCyc_GMCS_1021_MONOMER or MetaCyc_GMCS_859_MONOMER or MetaCyc_GMCS_121_MONOMER.
- H(+) + acetoacetyl-CoA(4-) + NADPH <=> (S)-3-hydroxybutanoyl-CoA(4-) + NADP(+) in the intracellular. (S)-3-Hydroxybutanoyl-CoA:NADP+ oxidoreductase (EC 1.1.1.157, 1.1.1.35), encoded by CAURI_RS14185.
- CoA + acetoacetyl-CoA(4-) <=> 2 acetyl-CoA(4-) in the intracellular. Acetyl-CoA:acetyl-CoA C-acetyltransferase (EC 2.3.1.16, 2.3.1.9), encoded by CAURI_RS03120 or CAURI_RS04580 or CAURI_RS11390.
- H(+) + NADH(2-) + acetyl-CoA(4-) <=> CoA + acetaldehyde + NAD(+) in the intracellular. acetaldehyde:NAD+ oxidoreductase (CoA-acetylating) (EC 1.2.1.10), encoded by MetaCyc_GMCS_2270_MONOMER or MetaCyc_GMCS_1544_MONOMER.
- 2-Hydroxymuconate semialdehyde + H2O + NAD(+) <=> H(+) + NADH(2-) + (3E)-2-oxohex-3-enedioate in the intracellular. 2-Hydroxymuconate semialdehyde:NAD+ 6-oxidoreductase (EC 1.2.1.-, 1.2.1.32, 1.2.1.85), encoded by MetaCyc_GMCS_2278_MONOMER.
- H2O + 2,3-dihydroxybenzenesulfonate + dioxygen <=> 2 H(+) + (3E)-2-oxohex-3-enedioate + HSO(3)(-) in the intracellular. 2,3-dihydroxybenzenesulfonate 2,3-dioxygenase (EC 1.13.11.2), encoded by hpaD.
- H(+) + (3E)-2-oxohex-3-enedioate <=> CO(2) + 2-Hydroxy-2,4-pentadienoate in the intracellular. 4-Oxalocrotonate carboxy-lyase (EC 4.1.1.77), encoded by MetaCyc_GMCS_2276_MONOMER.
- H(+) + 2-Hydroxymuconate semialdehyde <=> H(+) + catechol + dioxygen in the intracellular. Catechol:oxygen 2,3-oxidoreductase (decyclizing) (EC 1.13.11.2), encoded by hpaD.

Genes: CAURI_RS04585, CAURI_RS04590, MetaCyc_GMCS_1020_MONOMER, MetaCyc_GMCS_1021_MONOMER, MetaCyc_GMCS_859_MONOMER, MetaCyc_GMCS_121_MONOMER, CAURI_RS03120, CAURI_RS04580, CAURI_RS11390, hpaD, CAURI_RS14185, MetaCyc_GMCS_2270_MONOMER, MetaCyc_GMCS_1544_MONOMER, MetaCyc_GMCS_2276_MONOMER, MetaCyc_GMCS_2278_MONOMER

Subsystem: Benzoate degradation